One subsystem of EMBL GEMs Microbacterium humi DSM 21799, a genome-scale metabolic model of Microbacterium humi DSM 21799: 100 reactions and 88 genes.
The model file names no subsystems; reactions are grouped by the subsystem or pathway that their identifiers have in BiGG, VMH, KEGG or MetaCyc, so a group may be only a fragment of its pathway.

- 5'-Deoxyadenosine + H2O => 5'-deoxyribose + Adenine in the cytosol. 5'-deoxyadenosine nuclosidase, encoded by WP_091182538.1.
- 4-amino-4-deoxychorismate => 4-Aminobenzoate + H+ + Pyruvate in the cytosol. 4-aminobenzoate synthase (EC 4.1.3.38), encoded by WP_091179346.1 or WP_091186016.1.
- 4-Aminobenzoate + 6-hydroxymethyl-dihydropterin pyrophosphate => Dihydropteroate + Diphosphate in the cytosol. Dihydropteroate synthase (EC 2.5.1.15), encoded by WP_091183226.1 or WP_091184225.1.
- ATP + Dihydropteroate + L-Glutamate => ADP + 7,8-Dihydrofolate + H+ + Phosphate in the cytosol. Dihydrofolate synthase (EC 6.3.2.17), encoded by WP_091185532.1.
- 7,8-Dihydrofolate + H+ + NADPH <=> NADP+ + 5,6,7,8-Tetrahydrofolate in the cytosol. Dihydrofolate reductase (EC 1.5.1.3), encoded by WP_091182635.1.
- Glyceraldehyde 3-phosphate + H+ + Pyruvate => CO2 + 1-deoxy-D-xylulose 5-phosphate in the cytosol. 1-deoxy-D-xylulose 5-phosphate synthase (EC 2.2.1.7), encoded by WP_091185880.1.
- 1-deoxy-D-xylulose 5-phosphate + H+ + NADPH => 2-C-methyl-D-erythritol 4-phosphate + NADP+ in the cytosol. 1-deoxy-D-xylulose reductoisomerase (EC 1.1.1.267), encoded by WP_091184815.1.
- 2-C-methyl-D-erythritol 4-phosphate + CTP + H+ => 4-(cytidine 5'-diphospho)-2-C-methyl-D-erythritol + Diphosphate in the cytosol. 2-C-methyl-D-erythritol 4-phosphate cytidylyltransferase (EC 2.7.7.60), encoded by WP_091178943.1.
- 4-(cytidine 5'-diphospho)-2-C-methyl-D-erythritol + ATP => 2-phospho-4-(cytidine 5'-diphospho)-2-C-methyl-D-erythritol + ADP + H+ in the cytosol. 4-(cytidine 5'-diphospho)-2-C-methyl-D-erythritol kinase (EC 2.7.1.148), encoded by WP_091178858.1.
- 2-phospho-4-(cytidine 5'-diphospho)-2-C-methyl-D-erythritol => 2-C-methyl-D-erythritol 2,4-cyclodiphosphate + CMP in the cytosol. 2-C-methyl-D-erythritol 2,4-cyclodiphosphate synthase (EC 4.6.1.12), encoded by WP_091184179.1.
- 2-C-methyl-D-erythritol 2,4-cyclodiphosphate + NADH => 1-hydroxy-2-methyl-2-(E)-butenyl 4-diphosphate + H2O + NAD+ in the cytosol. 2C-methyl-D-erythritol 2,4 cyclodiphosphate dehydratase, encoded by WP_091184884.1.
- H+ + 1-hydroxy-2-methyl-2-(E)-butenyl 4-diphosphate + NADH => Dimethylallyl diphosphate + H2O + NAD+ in the cytosol. 1-hydroxy-2-methyl-2-(E)-butenyl 4-diphosphate reductase (dmpp) (EC 1.17.1.2), encoded by WP_091186153.1 or WP_091186495.1.
- Dimethylallyl diphosphate + Isopentenyl diphosphate => Geranyl diphosphate + Diphosphate in the cytosol. Dimethylallyltranstransferase (EC 2.5.1.1), encoded by WP_091183700.1 or WP_091186731.1.
- Geranyl diphosphate + Isopentenyl diphosphate => Farnesyl diphosphate + Diphosphate in the cytosol. Geranyltranstransferase (EC 2.5.1.10), encoded by WP_091178695.1 or WP_091186731.1.
- Farnesyl diphosphate + 5 Isopentenyl diphosphate => All-trans-Octaprenyl diphosphate + 5 Diphosphate in the cytosol. Octaprenyl pyrophosphate synthase (EC 2.5.1.90), encoded by WP_091186731.1.
- 1,4-Dihydroxy-2-naphthoate + All-trans-Octaprenyl diphosphate => 2-Demethylmenaquinone 8 + CO2 + H+ + Diphosphate in the cytosol. 1,4-dihydroxy-2-naphthoate octaprenyltransferase, encoded by WP_091180060.1.
- 2-Demethylmenaquinone 8 + S-Adenosyl-L-methionine => S-Adenosyl-L-homocysteine + H+ + Menaquinone 8 in the cytosol. S-adenosylmethione:2-demethylmenaquinone methyltransferase, encoded by WP_091182081.1 or WP_091185486.1.
- L-Aspartate + Menaquinone 8 => H+ + Iminoaspartate + Menaquinol 8 in the cytosol. L-aspartate oxidase, encoded by WP_091187482.1.
- Dihydroxyacetone phosphate + Iminoaspartate => 2 H2O + Phosphate + Quinolinate in the cytosol. Quinolinate synthase (EC 2.5.1.72), encoded by WP_091187485.1.
- 2 H+ + 5-Phospho-alpha-D-ribose 1-diphosphate + Quinolinate => CO2 + Nicotinate D-ribonucleotide + Diphosphate in the cytosol. Nicotinate-nucleotide diphosphorylase (carboxylating) (EC 2.4.2.19), encoded by WP_091187480.1.
- Isopentenyl diphosphate <=> Dimethylallyl diphosphate in the cytosol. Isopentenyl-diphosphate D-isomerase (EC 5.3.3.2), encoded by WP_091187737.1.
- H+ + 1-hydroxy-2-methyl-2-(E)-butenyl 4-diphosphate + NADH => H2O + Isopentenyl diphosphate + NAD+ in the cytosol. 1-hydroxy-2-methyl-2-(E)-butenyl 4-diphosphate reductase (ipdp) (EC 1.17.1.2), encoded by WP_091186153.1 or WP_091186495.1.
- L-Aspartate + H+ => Beta-Alanine + CO2 in the cytosol. Aspartate 1-decarboxylase (EC 4.1.1.15), no gene assigned.
- Beta-Alanine + ATP + (R)-Pantoate => AMP + H+ + (R)-Pantothenate + Diphosphate in the cytosol. Pantothenate synthase (EC 6.3.2.1), no gene assigned.
- ATP + (R)-Pantothenate => D-4'-Phosphopantothenate + ADP + H+ in the cytosol. Pantothenate kinase (EC 2.7.1.33), encoded by WP_091179307.1.
- D-4'-Phosphopantothenate + CTP + L-Cysteine => N-((R)-4-Phosphopantothenoyl)-L-cysteine + CMP + H+ + Diphosphate in the cytosol. Phosphopantothenate-cysteine ligase (EC 6.3.2.5), encoded by WP_091183039.1.
- N-((R)-4-Phosphopantothenoyl)-L-cysteine + H+ => CO2 + Pantetheine 4'-phosphate in the cytosol. Phosphopantothenoylcysteine decarboxylase (EC 4.1.1.36), encoded by WP_091183039.1.
- ATP + H+ + Pantetheine 4'-phosphate => Dephospho-CoA + Diphosphate in the cytosol. Pantetheine-phosphate adenylyltransferase (EC 2.7.7.3), encoded by WP_091187794.1.
- ATP + Dephospho-CoA => ADP + CoA + H+ in the cytosol. Dephospho-CoA kinase (EC 2.7.1.24), encoded by WP_091186160.1.
- L-Aspartate + Ubiquinone-8 => H+ + Iminoaspartate + Ubiquinol-8 in the cytosol. L-aspartate oxidase, encoded by WP_091187482.1.
- L-Aspartate + Fumarate => H+ + Iminoaspartate + Succinate in the cytosol. L-aspartate oxidase (EC 1.5.99), encoded by WP_091187482.1.
- L-Aspartate + O2 => H+ + Hydrogen peroxide + Iminoaspartate in the cytosol. L-aspartate oxidase (EC 1.4.3.16), encoded by WP_091187482.1.
- GTP + H2O => Cyclic pyranopterin monophosphate + Diphosphate in the cytosol. Cyclic pyranopterin monophosphate synthase (EC 4.1.99.18), encoded by WP_091183470.1 and WP_091183483.1.
- Cyclic pyranopterin monophosphate + Cu2+ + 2 MoaD Protein with thiocarboxylate => 5 H+ + 2 MoaD Protein with carboxylate + Molybdopterin in the cytosol. Molybdopterin synthase, no gene assigned.
- ATP + H+ + MoaD Protein with carboxylate => MoaD Protein with bound AMP + Diphosphate in the cytosol. Molybdopterin synthase sulfurylase, no gene assigned.
- IscS with bound sulfur + MoaD Protein with bound AMP + NADH => AMP + IscS sulfur acceptor protein + MoaD Protein with thiocarboxylate + NAD+ in the cytosol. MoaD sulfuration (nadh, assumed), no gene assigned.
- L-Cysteine + IscS sulfur acceptor protein => L-Alanine + IscS with bound sulfur in the cytosol. ISC Cysteine desulfuration, encoded by WP_091187477.1.
- ATP + H+ + Molybdopterin => Adenylated molybdopterin + Diphosphate in the cytosol. Molybdopterin adenylyltransferase (EC 2.7.7.75), encoded by WP_091183465.1.
- Molybdenum cofactor + Adenylated molybdopterin => AMP + Bis-molybdenum cofactor + Cu2+ in the cytosol. Bis-molybdenum cofactor synthase, encoded by WP_091187174.1.
- Bis-molybdenum cofactor + GTP + H+ => Bis-molybdopterin mono-guanine dinucleotide + Diphosphate in the cytosol. Bis-molybdopterin guanine dinucleotide synthase (single GDP), no gene assigned.
- Bis-molybdopterin mono-guanine dinucleotide + GTP + H+ => Bis-molybdopterin guanine dinucleotide + Diphosphate in the cytosol. Bis-molybdopterin guanine dinucleotide synthase, no gene assigned.
- 2 H+ + Molybdate + Adenylated molybdopterin => AMP + Cu2+ + H2O + Molybdenum cofactor in the cytosol. Molybdenum cofactor synthase, encoded by WP_091187174.1.
- D-Ribulose 5-phosphate => 3,4-dihydroxy-2-butanone 4-phosphate + Formate + H+ in the cytosol. 3,4-Dihydroxy-2-butanone-4-phosphate synthase (EC 4.1.99.12), encoded by WP_091179107.1.
- 4-(1-D-Ribitylamino)-5-aminouracil + 3,4-dihydroxy-2-butanone 4-phosphate => 6,7-Dimethyl-8-(1-D-ribityl)lumazine + 2 H2O + Phosphate in the cytosol. Riboflavin synthase (EC 2.5.1.78), encoded by WP_091181907.1 or (WP_091179105.1 and WP_091179109.1).
- 2 6,7-Dimethyl-8-(1-D-ribityl)lumazine => 4-(1-D-Ribitylamino)-5-aminouracil + Riboflavin in the cytosol. Riboflavin synthase (EC 2.5.1.9), encoded by WP_091181907.1 or (WP_091179105.1 and WP_091179109.1).
- ATP + Riboflavin => ADP + FMN + H+ in the cytosol. Riboflavin kinase (EC 2.7.1.26), encoded by WP_091184938.1 or WP_091186349.1.
- ATP + FMN + H+ => FAD + Diphosphate in the cytosol. FMN adenylyltransferase (EC 2.7.7.2), encoded by WP_091184938.1.
- FMN + H+ + NADH => Reduced FMN + NAD+ in the cytosol. FMN reductase (EC 1.5.1.42), encoded by WP_091178919.1 or WP_091182069.1 or WP_091184393.1 or WP_091185042.1.
- FMN + H+ + NADPH => Reduced FMN + NADP+ in the cytosol. FMN reductase (EC 1.5.1.39), encoded by WP_091178919.1 or WP_091184393.1 or WP_091185042.1.
- D-Erythrose 4-phosphate + H2O + NAD+ <=> 4-Phospho-D-erythronate + 2 H+ + NADH in the cytosol. Erythrose 4-phosphate dehydrogenase (EC 1.2.1.72), no gene assigned.
- 4-Phospho-D-erythronate + NAD+ <=> H+ + NADH + 2-Oxo-3-hydroxy-4-phosphobutanoate in the cytosol. Erythronate 4-phosphate (4per) dehydrogenase (EC 1.1.1.290), no gene assigned.
- L-Glutamate + 2-Oxo-3-hydroxy-4-phosphobutanoate <=> 2-Oxoglutarate + O-Phospho-4-hydroxy-L-threonine in the cytosol. O-Phospho-4-hydroxy-L-threonine:2-oxoglutarate aminotransferase (EC 2.6.1.52), encoded by WP_091184251.1.
- 2-Oxoglutarate + H+ + Thiamine diphosphate => CO2 + Succinate semialdehyde-thiamin diphosphate anion in the cytosol. 2-oxoglutarate decarboxylase (EC 4.1.1.71), encoded by WP_091180050.1.
- Isochorismate + Succinate semialdehyde-thiamin diphosphate anion => 2-Succinyl-6-hydroxy-2,4-cyclohexadiene-1-carboxylate + Pyruvate + Thiamine diphosphate in the cytosol. 2-succinyl-6-hydroxy-2,4-cyclohexadiene 1-carboxylate synthase, encoded by WP_091180050.1.
- 2-Succinyl-6-hydroxy-2,4-cyclohexadiene-1-carboxylate => H2O + O-Succinylbenzoate in the cytosol. O-succinylbenzoate-CoA synthase (EC 4.2.1.113), encoded by WP_091180077.1.
- ATP + CoA + O-Succinylbenzoate => AMP + Diphosphate + O-Succinylbenzoyl-CoA in the cytosol. O-succinylbenzoate-CoA ligase (EC 6.2.1.26), encoded by WP_091180063.1.
- O-Succinylbenzoyl-CoA => CoA + 1,4-Dihydroxy-2-naphthoate in the cytosol. Naphthoate synthase (EC 4.1.3.36), encoded by WP_091180068.1.
- H2O + O-Phospho-4-hydroxy-L-threonine => 4-Hydroxy-L-threonine + Phosphate in the cytosol. 4-Hydroxy-L-threonine synthase (EC 4.2.3.1), encoded by WP_091184716.1.
- 4-Hydroxy-L-threonine + ATP => ADP + H+ + O-Phospho-4-hydroxy-L-threonine in the cytosol. 4-Hydroxy-L-threonine kinase (EC 2.7.1), no gene assigned.
- ATP + GDP => AMP + H+ + Guanosine 3',5'-bis(diphosphate) in the cytosol. GDP diphosphokinase (EC 2.7.6.5), no gene assigned.
- H2O + Guanosine 3',5'-bis(diphosphate) => GDP + Diphosphate in the cytosol. Guanosine-3',5'-bis(diphosphate) 3'-diphosphatase (EC 3.1.7.2), encoded by WP_091178743.1.
- Oxidized glutathione + H+ + NADPH <=> 2 Reduced glutathione + NADP+ in the cytosol. Glutathione oxidoreductase (EC 1.8.1.7), encoded by WP_091186608.1.
- GTP + H2O => 2-Amino-4-hydroxy-6-(erythro-1,2,3-trihydroxypropyl)dihydropteridine triphosphate + Formate + H+ in the cytosol. GTP cyclohydrolase I (EC 3.5.4.16), encoded by WP_091179010.1 or WP_091183223.1.
- 2-Amino-4-hydroxy-6-(erythro-1,2,3-trihydroxypropyl)dihydropteridine triphosphate + H2O => Dihydroneopterin monophosphate + H+ + Diphosphate in the cytosol. Dihydroneopterin triphosphate pyrophosphatase (EC 3.6.1.67), encoded by WP_091182442.1 or WP_091182996.1 or WP_091183089.1 or WP_091184982.1.
- Dihydroneopterin monophosphate + H2O => Dihydroneopterin + Phosphate in the cytosol. Dihydroneopterin monophosphate dephosphorylase (EC 3.6.1.-), encoded by WP_091181531.1 or WP_091181930.1 or WP_091182442.1 or WP_091183089.1.
- Dihydroneopterin <=> 6-hydroxymethyl dihydropterin + Glycolaldehyde in the cytosol. Dihydroneopterin aldolase reversible (EC 4.1.2.25), encoded by WP_091183234.1.
- 6-hydroxymethyl dihydropterin + ATP => 6-hydroxymethyl-dihydropterin pyrophosphate + AMP + H+ in the cytosol. 6-hydroxymethyl-dihydropterin pyrophosphokinase (EC 2.7.6.3), encoded by WP_091183236.1.
- GTP + 3 H2O => 2,5-Diamino-6-(ribosylamino)-4-(3H)-pyrimidinone 5'-phosphate + Formate + 2 H+ + Diphosphate in the cytosol. GTP cyclohydrolase II (25drapp) (EC 3.5.4.25), encoded by WP_091179107.1.
- 2,5-Diamino-6-(ribosylamino)-4-(3H)-pyrimidinone 5'-phosphate + H+ + H2O => 5-Amino-6-(5'-phosphoribosylamino)uracil + Ammonium in the cytosol. Diaminohydroxyphosphoribosylaminopryrimidine deaminase (25drapp) (EC 3.5.4.26), encoded by WP_091186576.1.
- 5-Amino-6-(5'-phosphoribosylamino)uracil + H+ + NADPH => 5-Amino-6-(5'-phosphoribitylamino)uracil + NADP+ in the cytosol. 5-amino-6-(5-phosphoribosylamino)uracil reductase (EC 1.1.1.193), encoded by WP_091184228.1.
- 5-Amino-6-(5'-phosphoribitylamino)uracil + H2O => 4-(1-D-Ribitylamino)-5-aminouracil + Phosphate in the cytosol. Pyrimidine phosphatase (EC 3.1.3.-), no gene assigned.
- ATP + GTP => AMP + Guanosine 3'-diphosphate 5'-triphosphate + H+ in the cytosol. GTP diphosphokinase (EC 2.7.6.5), encoded by WP_091185978.1.
- Guanosine 3'-diphosphate 5'-triphosphate + H2O => GTP + Diphosphate in the cytosol. Guanosine 3'-diphosphate 5'-triphosphate 3'-diphosphatase (EC 3.1.7.2), encoded by WP_091178743.1.
- Chorismate <=> Isochorismate in the cytosol. Isochorismate synthase (EC 5.4.4.2), encoded by WP_091180048.1.
- 3-Methyl-2-oxobutanoate + H2O + 5,10-Methylenetetrahydrofolate => 2-Dehydropantoate + 5,6,7,8-Tetrahydrofolate in the cytosol. 3-methyl-2-oxobutanoate hydroxymethyltransferase (EC 2.1.2.11), no gene assigned.
- 2-Dehydropantoate + H+ + NADPH => NADP+ + (R)-Pantoate in the cytosol. 2-dehydropantoate 2-reductase (EC 1.1.1.169), encoded by WP_091187710.1.
- H2O + NAD+ => AMP + 2 H+ + NMN in the cytosol. NAD diphosphatase (EC 3.6.1.9), encoded by WP_091187917.1 or WP_091188044.1.
- H2O + NMN => H+ + Nicotinamide + Alpha-D-Ribose 5-phosphate in the cytosol. NMN nucleosidase (EC 3.2.2.14), no gene assigned.
- H2O + Nicotinamide => Nicotinate + Ammonium in the cytosol. Nicotinamidase (EC 3.5.1.19), encoded by WP_091184033.1.
- ATP + NAD+ => ADP + H+ + NADP+ in the cytosol. NAD kinase (EC 2.7.1.23), encoded by WP_091185271.1.
- ATP + Deamino-NAD+ + Ammonium => AMP + H+ + NAD+ + Diphosphate in the cytosol. NAD synthase (nh3) (EC 6.3.1.5), encoded by WP_091183179.1 or WP_091185416.1.
- ATP + N Ribosylnicotinamide C11H15N2O5 => ADP + H+ + NMN in the cytosol. Ribosylnicotinamide kinase (EC 2.7.1.22), encoded by WP_091182945.1.
- ATP + Thiamin => ADP + H+ + Thiamin monophosphate in the cytosol. Thiamine kinase (EC 2.7.1.89), no gene assigned.
- ATP + Thiamin monophosphate => ADP + Thiamine diphosphate in the cytosol. Thiamine-phosphate kinase (EC 2.7.4.16), encoded by WP_091187785.1.
- Coproporphyrinogen III + 2 H+ + O2 => 2 CO2 + 2 H2O + Protoporphyrinogen IX in the cytosol. Coproporphyrinogen oxidase (O2 required) (EC 1.3.3.3), encoded by WP_091185658.1.
- 1.5 O2 + Protoporphyrinogen IX => 3 H2O + Protoporphyrin in the cytosol. Protoporphyrinogen oxidase (aerobic) (EC 1.3.3.4), encoded by WP_091180399.1 or WP_091184742.1.
- Fe2+ + Protoporphyrin => 2 H+ + Protoheme in the cytosol. Ferrochelatase (EC 4.99.1.1), encoded by WP_091180386.1.
- L-Glutamate 1-semialdehyde <=> 5-Amino-4-oxopentanoate in the cytosol. Glutamate-1-semialdehyde aminotransferase (EC 5.4.3.8), encoded by WP_091180374.1.
- 2 5-Amino-4-oxopentanoate => H+ + 2 H2O + Porphobilinogen in the cytosol. Porphobilinogen synthase (EC 4.2.1.24), encoded by WP_091180378.1.
- H2O + 4 Porphobilinogen => Hydroxymethylbilane + 4 Ammonium in the cytosol. Hydroxymethylbilane synthase (EC 4.3.1.8), encoded by WP_091180383.1.
- Hydroxymethylbilane => H2O + Uroporphyrinogen III in the cytosol. Uroporphyrinogen-III synthase (EC 4.2.1.75), encoded by WP_091180381.1.
- 4 H+ + Uroporphyrinogen III => 4 CO2 + Coproporphyrinogen III in the cytosol. Uroporphyrinogen decarboxylase (uroporphyrinogen III) (EC 4.1.1.37), encoded by WP_091180403.1.
- L-Glutamyl-tRNA(Glu) + H+ + NADPH => L-Glutamate 1-semialdehyde + NADP+ + TRNA (Glu) in the cytosol. Glutamyl-tRNA reductase (EC 1.2.1.70), encoded by WP_091180406.1.
- ATP + L-Glutamate + TRNA (Glu) => AMP + L-Glutamyl-tRNA(Glu) + Diphosphate in the cytosol. Glutamyl-tRNA synthetase (EC 6.1.1.24), no gene assigned.
- H2O + Pyridoxamine 5'-phosphate => Phosphate + Pyridoxamine in the cytosol. Hypothetical enyme (EC 3.1.3.74), encoded by WP_091182833.1.
- ATP + Pyridoxamine => ADP + H+ + Pyridoxamine 5'-phosphate in the cytosol. Pyridoxamine kinase (EC 2.7.1.35), encoded by WP_091187955.1.
- H2O + Pyridoxine 5'-phosphate => Phosphate + Pyridoxine in the cytosol. Pyridoxine 5-phosphate phosphatase (EC 3.1.3.74), encoded by WP_091182833.1.
- ATP + Pyridoxine => ADP + H+ + Pyridoxine 5'-phosphate in the cytosol. Pyridoxine kinase (EC 2.7.1.35), encoded by WP_091187955.1.
- ATP + Pyridoxal => ADP + H+ + Pyridoxal 5'-phosphate in the cytosol. Pyridoxal kinase (EC 2.7.1.35), encoded by WP_091187955.1.
- H2O + Pyridoxal 5'-phosphate => Phosphate + Pyridoxal in the cytosol. Pyridoxal 5-phosphate phosphatase (EC 3.1.3.74), encoded by WP_091179804.1 or WP_091182833.1.

Genes: WP_091184716.1, WP_091182538.1, WP_091179346.1, WP_091186016.1, WP_091182081.1, WP_091185486.1, WP_091184228.1, WP_091187482.1, WP_091187174.1, WP_091178858.1, WP_091183470.1, WP_091183483.1, WP_091185658.1, WP_091179107.1, WP_091182635.1, WP_091185532.1, WP_091180060.1, WP_091183234.1, WP_091186576.1, WP_091183226.1, WP_091184225.1, WP_091183700.1, WP_091186731.1, WP_091186153.1, WP_091186495.1, WP_091181531.1, WP_091181930.1, WP_091182442.1, WP_091183089.1, WP_091182996.1, WP_091184982.1, WP_091186160.1, WP_091187710.1, WP_091184815.1, WP_091185880.1, WP_091180386.1, WP_091184938.1, WP_091178919.1, WP_091182069.1, WP_091184393.1, WP_091185042.1, WP_091180374.1, WP_091178743.1, WP_091180406.1, WP_091178695.1, WP_091186608.1, WP_091179010.1, WP_091183223.1, WP_091185978.1, WP_091180383.1, WP_091183236.1, WP_091182833.1, WP_091180048.1, WP_091187477.1, WP_091187737.1, WP_091184884.1, WP_091184179.1, WP_091178943.1, WP_091183465.1, WP_091187917.1, WP_091188044.1, WP_091185271.1, WP_091183179.1, WP_091185416.1, WP_091184033.1, WP_091187480.1, WP_091180068.1, WP_091184251.1, WP_091180050.1, WP_091179307.1, WP_091180378.1, WP_091183039.1, WP_091180399.1, WP_091184742.1, WP_091187794.1, WP_091187955.1, WP_091179804.1, WP_091187485.1, WP_091186349.1, WP_091181907.1, WP_091179105.1, WP_091179109.1, WP_091182945.1, WP_091180063.1, WP_091180077.1, WP_091187785.1, WP_091180381.1, WP_091180403.1

Subsystem: Cofactor and Prosthetic Group Biosynthesis